AGORA2 Escherichia coli BL21: Transport, periplasmatic (part 4 of 6)
Organism: Escherichia coli BL21
1139 reactions.

reaction | equation | compartment | EC | gene rule | PMID
GLYASNabcpp: Glycyl-L-asparagine transport via ABC system, periplasmatic | ATP [cytosol] + Glycyl-L-asparagine [periplasm] + H2O [cytosol] → ADP [cytosol] + Glycyl-L-asparagine [cytosol] + H+ [cytosol] + phosphate [cytosol] | several | - | - | -
GLYASPtex: Glycyl-L-aspartate diffusion extracellular to periplasm | Glycyl-L-aspartate [extracellular space] ⇌ Glycyl-L-aspartate [periplasm] | several | - | - | -
GLYASPabcpp: Glycyl-L-aspartate transport via ABC system, periplasmatic | ATP [cytosol] + Glycyl-L-aspartate [periplasm] + H2O [cytosol] → ADP [cytosol] + Glycyl-L-aspartate [cytosol] + H+ [cytosol] + phosphate [cytosol] | several | - | - | -
GLYBtex: glycine betaine diffusion extracellular to periplasm | glycine betaine [extracellular space] ⇌ glycine betaine [periplasm] | several | - | - | -
GLYBabcpp: Glycine betaine transport via ABC system, periplasmatic | ATP [cytosol] + glycine betaine [periplasm] + H2O [cytosol] → ADP [cytosol] + glycine betaine [cytosol] + H+ [cytosol] + phosphate [cytosol] | several | - | - | -
GLYBt2rpp: Glycine betaine transport via proton symport, reversible, periplasmatic | glycine betaine [periplasm] + H+ [periplasm] ⇌ glycine betaine [cytosol] + H+ [cytosol] | several | - | - | -
GLYC3Ptex: Glycerol 3-phosphate diffusion extracellular to periplasm | Glycerol 3-phosphate [extracellular space] ⇌ Glycerol 3-phosphate [periplasm] | several | - | - | -
GLYC3Pabcpp: sn-Glycerol 3-phosphate transport via ABC system, periplasmatic | ATP [cytosol] + Glycerol 3-phosphate [periplasm] + H2O [cytosol] → ADP [cytosol] + Glycerol 3-phosphate [cytosol] + H+ [cytosol] + phosphate [cytosol] | several | 3.6.3.20 | - | -
GLYC3Ptipp: glycerol-3-phosphate transport in via proton symport irreversible, periplasmatic | Glycerol 3-phosphate [periplasm] + H+ [periplasm] → Glycerol 3-phosphate [cytosol] + H+ [cytosol] | several | - | - | -
GLYCLTtex: glycolate diffusion extracellular to periplasm | glycolate [extracellular space] ⇌ glycolate [periplasm] | several | - | - | -
GLYCLTt2rpp: glycolate transport via proton symport, reversible, periplasmatic | glycolate [periplasm] + H+ [periplasm] ⇌ glycolate [cytosol] + H+ [cytosol] | several | - | - | -
GLYCYStex: Gly-Cys diffusion extracellular to periplasm | Gly-Cys [extracellular space] ⇌ Gly-Cys [periplasm] | several | - | - | -
GLYCYSabcpp: Gly-Cys ABC transporter, periplasmatic | ATP [cytosol] + Gly-Cys [periplasm] + H2O [cytosol] → ADP [cytosol] + Gly-Cys [cytosol] + H+ [cytosol] + phosphate [cytosol] | several | - | - | -
GLYCtex: Glycerol diffusion extracellular to periplasm | Glycerol [extracellular space] ⇌ Glycerol [periplasm] | several | - | - | -
GLYCtpp: Glycerol Transport via Channel, periplasmatic | Glycerol [cytosol] ⇌ Glycerol [periplasm] | several | - | - | -
GLYGLNtex: Glycyl-L-glutamine diffusion extracellular to periplasm | Glycyl-L-glutamine [extracellular space] ⇌ Glycyl-L-glutamine [periplasm] | several | - | - | -
GLYGLNabcpp: Glycyl-L-glutamine transport via ABC system, periplasmatic | ATP [cytosol] + Glycyl-L-glutamine [periplasm] + H2O [cytosol] → ADP [cytosol] + Glycyl-L-glutamine [cytosol] + H+ [cytosol] + phosphate [cytosol] | several | - | - | -
GLYGLUtex: Glycyl-L-glutamate diffusion extracellular to periplasm | Glycyl-L-glutamate [extracellular space] ⇌ Glycyl-L-glutamate [periplasm] | several | - | - | -
GLYGLUabcpp: Glycyl-L-glutamate transport via ABC system, periplasmatic | ATP [cytosol] + Glycyl-L-glutamate [periplasm] + H2O [cytosol] → ADP [cytosol] + Glycyl-L-glutamate [cytosol] + H+ [cytosol] + phosphate [cytosol] | several | - | - | -
GLYLEUtex: Glycylleucine diffusion extracellular to periplasm | Glycylleucine [extracellular space] ⇌ Glycylleucine [periplasm] | several | - | - | -
GLYLEUPEPT1tcpp: Transport of Glycylleucine by the Apical Pept1 Amino Acid Transporters, periplasmatic | Glycylleucine [periplasm] + H+ [periplasm] → Glycylleucine [cytosol] + H+ [cytosol] | several | - | - | -
GLYMETtex: Glycyl-L-methionine diffusion extracellular to periplasm | Glycyl-L-methionine [extracellular space] ⇌ Glycyl-L-methionine [periplasm] | several | - | - | -
GLYMETabcpp: Glycyl-L-methionine transport via ABC system, periplasmatic | ATP [cytosol] + Glycyl-L-methionine [periplasm] + H2O [cytosol] → ADP [cytosol] + Glycyl-L-methionine [cytosol] + H+ [cytosol] + phosphate [cytosol] | several | - | - | -
GLYPHEtex: Glycylphenylalanine diffusion extracellular to periplasm | Glycylphenylalanine [extracellular space] ⇌ Glycylphenylalanine [periplasm] | several | - | - | -
GLYPHEabcpp: Glycyl-L-phenylalanine transport via ABC system, periplasmatic | ATP [cytosol] + Glycylphenylalanine [periplasm] + H2O [cytosol] → ADP [cytosol] + Glycylphenylalanine [cytosol] + H+ [cytosol] + phosphate [cytosol] | several | - | - | -
GLYPROtex: Glycylproline diffusion extracellular to periplasm | Glycylproline [extracellular space] ⇌ Glycylproline [periplasm] | several | - | - | -
GLYPROabcpp: Glycyl-L-proline transport via ABC system, periplasmatic | ATP [cytosol] + Glycylproline [periplasm] + H2O [cytosol] → ADP [cytosol] + Glycylproline [cytosol] + H+ [cytosol] + phosphate [cytosol] | several | - | - | -
GLYTYRtex: Glycyl-L-tyrosine diffusion extracellular to periplasm | Glycyl-L-tyrosine [extracellular space] ⇌ Glycyl-L-tyrosine [periplasm] | several | - | - | -
GLYTYRabcpp: Glycyl-L-tyrosine transport via ABC system, periplasmatic | ATP [cytosol] + Glycyl-L-tyrosine [periplasm] + H2O [cytosol] → ADP [cytosol] + Glycyl-L-tyrosine [cytosol] + H+ [cytosol] + phosphate [cytosol] | several | - | - | -
GLYtex: Glycine diffusion extracellular to periplasm | Glycine [extracellular space] ⇌ Glycine [periplasm] | several | - | - | -
GLYt2rpp: Glycine Reversible Transport via Proton Symport, periplasmatic | Glycine [periplasm] + H+ [periplasm] ⇌ Glycine [cytosol] + H+ [cytosol] | several | - | - | -
GMFL_GLCtex: Gemfibrozil 1-O-Beta-Glucuronide diffusion extracellular to periplasm | Gemfibrozil 1-O-Beta-Glucuronide [extracellular space] ⇌ Gemfibrozil 1-O-Beta-Glucuronide [periplasm] | several | - | - | -
GMFL_GLCt2pp: Glucuronate transport in via proton symport Gemfibrozil 1-O-Beta-Glucuronide, periplasmatic | Gemfibrozil 1-O-Beta-Glucuronide [periplasm] + H+ [periplasm] → Gemfibrozil 1-O-Beta-Glucuronide [cytosol] + H+ [cytosol] | several | - | - | -
GMFL_MIII_GLCtex: M3 Glucuronide diffusion extracellular to periplasm | M3 Glucuronide [extracellular space] ⇌ M3 Glucuronide [periplasm] | several | - | - | -
GMFL_MIII_GLCt2pp: Glucuronate transport in via proton symport M3 Glucuronide, periplasmatic | M3 Glucuronide [periplasm] + H+ [periplasm] → M3 Glucuronide [cytosol] + H+ [cytosol] | several | - | - | -
GMFL_MIIItepp: beta-glucuronidase reaction product export Gemfibrozil M3 (Benzoic Acid Metabolite), periplasmatic | Gemfibrozil M3 (Benzoic Acid Metabolite) [cytosol] → Gemfibrozil M3 (Benzoic Acid Metabolite) [periplasm] | several | - | - | -
GMFL_MIIItex: Gemfibrozil M3 (Benzoic Acid Metabolite) diffusion extracellular to periplasm | Gemfibrozil M3 (Benzoic Acid Metabolite) [extracellular space] ⇌ Gemfibrozil M3 (Benzoic Acid Metabolite) [periplasm] | several | - | - | -
GMFL_MII_GLCtex: M2 Glucuronide diffusion extracellular to periplasm | M2 Glucuronide [extracellular space] ⇌ M2 Glucuronide [periplasm] | several | - | - | -
GMFL_MII_GLCt2pp: Glucuronate transport in via proton symport M2 Glucuronide, periplasmatic | M2 Glucuronide [periplasm] + H+ [periplasm] → M2 Glucuronide [cytosol] + H+ [cytosol] | several | - | - | -
GMFL_MIItepp: beta-glucuronidase reaction product export Gemfibrozil M2 (Benzyl Alcohol Metabolite), periplasmatic | Gemfibrozil M2 (Benzyl Alcohol Metabolite) [cytosol] → Gemfibrozil M2 (Benzyl Alcohol Metabolite) [periplasm] | several | - | - | -
GMFL_MIItex: Gemfibrozil M2 (Benzyl Alcohol Metabolite) diffusion extracellular to periplasm | Gemfibrozil M2 (Benzyl Alcohol Metabolite) [extracellular space] ⇌ Gemfibrozil M2 (Benzyl Alcohol Metabolite) [periplasm] | several | - | - | -
GMFL_MI_GLCtex: M1 Glucuronide diffusion extracellular to periplasm | M1 Glucuronide [extracellular space] ⇌ M1 Glucuronide [periplasm] | several | - | - | -
GMFL_MI_GLCt2pp: Glucuronate transport in via proton symport M1 Glucuronide, periplasmatic | M1 Glucuronide [periplasm] + H+ [periplasm] → M1 Glucuronide [cytosol] + H+ [cytosol] | several | - | - | -
GMFL_MItepp: beta-glucuronidase reaction product export Gemfibrozil M1 (4-Ring Hydroxylated Metabolite), periplasmatic | Gemfibrozil M1 (4-Ring Hydroxylated Metabolite) [cytosol] → Gemfibrozil M1 (4-Ring Hydroxylated Metabolite) [periplasm] | several | - | - | -
GMFL_MItex: Gemfibrozil M1 (4-Ring Hydroxylated Metabolite) diffusion extracellular to periplasm | Gemfibrozil M1 (4-Ring Hydroxylated Metabolite) [extracellular space] ⇌ Gemfibrozil M1 (4-Ring Hydroxylated Metabolite) [periplasm] | several | - | - | -
GMFLtepp: beta-glucuronidase reaction product export Gemfibrozil, periplasmatic | Gemfibrozil [cytosol] → Gemfibrozil [periplasm] | several | - | - | -
GMFLtex: Gemfibrozil diffusion extracellular to periplasm | Gemfibrozil [extracellular space] ⇌ Gemfibrozil [periplasm] | several | - | - | -
GSNtex: Guanosine diffusion extracellular to periplasm | Guanosine [extracellular space] ⇌ Guanosine [periplasm] | several | - | - | -
GSNt2rpp: Guanosine Transport in via Proton Symport Reversible, periplasmatic | Guanosine [periplasm] + H+ [periplasm] ⇌ Guanosine [cytosol] + H+ [cytosol] | several | - | - | -
GTACMPtex: glucuronide-thiomethyl-acetaminophen conjugate diffusion extracellular to periplasm | glucuronide-thiomethyl-acetaminophen conjugate [extracellular space] ⇌ glucuronide-thiomethyl-acetaminophen conjugate [periplasm] | several | - | - | -
GTACMPt2pp: Glucuronate transport in via proton symport glucuronide-thiomethyl-acetaminophen conjugate, periplasmatic | glucuronide-thiomethyl-acetaminophen conjugate [periplasm] + H+ [periplasm] → glucuronide-thiomethyl-acetaminophen conjugate [cytosol] + H+ [cytosol] | several | - | - | -
H2Otex: Water diffusion extracellular to periplasm | H2O [extracellular space] ⇌ H2O [periplasm] | several | - | - | -
H2Otpp: H2O Transport via Diffusion, periplasmatic | H2O [periplasm] ⇌ H2O [cytosol] | several | - | - | -
H2tdpp: hydrogen transport, periplasmatic | Hydrogen [cytosol] ⇌ Hydrogen [periplasm] | several | - | - | -
H2tex: Hydrogen diffusion extracellular to periplasm | Hydrogen [extracellular space] ⇌ Hydrogen [periplasm] | several | - | - | -
HDCAtex: Hexadecanoate (n-C16:0) diffusion extracellular to periplasm | Hexadecanoate (n-C16:0) [extracellular space] ⇌ Hexadecanoate (n-C16:0) [periplasm] | several | - | - | -
HDCAt2pp: Hexadecanoate transport via proton symport, periplasmatic | H+ [periplasm] + Hexadecanoate (n-C16:0) [periplasm] → H+ [cytosol] + Hexadecanoate (n-C16:0) [cytosol] | several | - | - | -
HEXStex: hexanesulfonate diffusion extracellular to periplasm | hexanesulfonate [extracellular space] ⇌ hexanesulfonate [periplasm] | several | - | - | -
HEXSabcpp: hexanesulfonate transport via ABC system, periplasmatic | ATP [cytosol] + H2O [cytosol] + hexanesulfonate [periplasm] → ADP [cytosol] + H+ [cytosol] + hexanesulfonate [cytosol] + phosphate [cytosol] | several | - | - | -
HG2abcpp: Mercury (Hg+2) ABC transporter, periplasmatic | ATP [cytosol] + H2O [cytosol] + Hg2+ [cytosol] → ADP [cytosol] + H+ [cytosol] + Hg2+ [periplasm] + phosphate [cytosol] | several | - | - | -
HG2tex: Hg2+ diffusion extracellular to periplasm | Hg2+ [extracellular space] ⇌ Hg2+ [periplasm] | several | - | - | -
HIS_Ltex: L-histidine diffusion extracellular to periplasm | L-histidine [extracellular space] ⇌ L-histidine [periplasm] | several | - | - | -
HISCAT1pp: Transport of L-Histidine by Y+ Transporter, periplasmatic | L-histidine [cytosol] ⇌ L-histidine [periplasm] | several | - | - | -
HISabcpp: L-histidine transport via ABC system, periplasmatic | ATP [cytosol] + H2O [cytosol] + L-histidine [periplasm] → ADP [cytosol] + H+ [cytosol] + L-histidine [cytosol] + phosphate [cytosol] | several | 3.6.3.21 | - | -
HISt2pp: L histidine transport in via proton symport, periplasmatic | H+ [periplasm] + L-histidine [periplasm] → H+ [cytosol] + L-histidine [cytosol] | several | - | - | -
HST_37_DIGLCtex: Hesperetin 3,7-Diglucuronide diffusion extracellular to periplasm | Hesperetin 3,7-Diglucuronide [extracellular space] ⇌ Hesperetin 3,7-Diglucuronide [periplasm] | several | - | - | -
HST_37_DIGLCt2pp: Glucuronate transport in via proton symport Hesperetin 3 7-Diglucuronide, periplasmatic | H+ [periplasm] + Hesperetin 3,7-Diglucuronide [periplasm] → H+ [cytosol] + Hesperetin 3,7-Diglucuronide [cytosol] | several | - | - | -
HST_3GLC_7Stex: Hesperetin 3-O-Glucuronide 7-Sulfate diffusion extracellular to periplasm | Hesperetin 3-O-Glucuronide 7-Sulfate [extracellular space] ⇌ Hesperetin 3-O-Glucuronide 7-Sulfate [periplasm] | several | - | - | -
HST_3GLC_7St2pp: Glucuronate transport in via proton symport Hesperetin 3-O-Glucuronide 7-Sulfate, periplasmatic | H+ [periplasm] + Hesperetin 3-O-Glucuronide 7-Sulfate [periplasm] → H+ [cytosol] + Hesperetin 3-O-Glucuronide 7-Sulfate [cytosol] | several | - | - | -
HST_3_GLCtex: Hesperetin 3-O-Glucuronide (Aglycone Of Hesperidin) diffusion extracellular to periplasm | Hesperetin 3-O-Glucuronide (Aglycone Of Hesperidin) [extracellular space] ⇌ Hesperetin 3-O-Glucuronide (Aglycone Of Hesperidin) [periplasm] | several | - | - | -
HST_3_GLCt2pp: Glucuronate transport in via proton symport Hesperetin 3-O-Glucuronide (Aglycone Of Hesperidin), periplasmatic | H+ [periplasm] + Hesperetin 3-O-Glucuronide (Aglycone Of Hesperidin) [periplasm] → H+ [cytosol] + Hesperetin 3-O-Glucuronide (Aglycone Of Hesperidin) [cytosol] | several | - | - | -
HST_3_GLCtepp: beta-glucuronidase reaction product export Hesperetin 3-O-Glucuronide (Aglycone Of Hesperidin), periplasmatic | Hesperetin 3-O-Glucuronide (Aglycone Of Hesperidin) [cytosol] → Hesperetin 3-O-Glucuronide (Aglycone Of Hesperidin) [periplasm] | several | - | - | -
HST_3_Stepp: beta-glucuronidase reaction product export Hesperetin 3-O-Sulfate, periplasmatic | Hesperetin 3-O-Sulfate [cytosol] → Hesperetin 3-O-Sulfate [periplasm] | several | - | - | -
HST_3_Stex: Hesperetin 3-O-Sulfate diffusion extracellular to periplasm | Hesperetin 3-O-Sulfate [extracellular space] ⇌ Hesperetin 3-O-Sulfate [periplasm] | several | - | - | -
HST_7GLC_3Stex: Hesperetin 7-O-Glucuronide 3-Sulfate diffusion extracellular to periplasm | Hesperetin 7-O-Glucuronide 3-Sulfate [extracellular space] ⇌ Hesperetin 7-O-Glucuronide 3-Sulfate [periplasm] | several | - | - | -
HST_7GLC_3St2pp: Glucuronate transport in via proton symport Hesperetin 7-O-Glucuronide 3-Sulfate, periplasmatic | H+ [periplasm] + Hesperetin 7-O-Glucuronide 3-Sulfate [periplasm] → H+ [cytosol] + Hesperetin 7-O-Glucuronide 3-Sulfate [cytosol] | several | - | - | -
HST_7_GLCtex: Hesperetin 7-O-Glucuronide (Aglycone Of Hesperidin) diffusion extracellular to periplasm | Hesperetin 7-O-Glucuronide (Aglycone Of Hesperidin) [extracellular space] ⇌ Hesperetin 7-O-Glucuronide (Aglycone Of Hesperidin) [periplasm] | several | - | - | -
HST_7_GLCt2pp: Glucuronate transport in via proton symport Hesperetin 7-O-Glucuronide (Aglycone Of Hesperidin), periplasmatic | H+ [periplasm] + Hesperetin 7-O-Glucuronide (Aglycone Of Hesperidin) [periplasm] → H+ [cytosol] + Hesperetin 7-O-Glucuronide (Aglycone Of Hesperidin) [cytosol] | several | - | - | -
HST_7_GLCtepp: beta-glucuronidase reaction product export Hesperetin 7-O-Glucuronide (Aglycone Of Hesperidin), periplasmatic | Hesperetin 7-O-Glucuronide (Aglycone Of Hesperidin) [cytosol] → Hesperetin 7-O-Glucuronide (Aglycone Of Hesperidin) [periplasm] | several | - | - | -
HST_7_Stepp: beta-glucuronidase reaction product export Hesperetin 7-O-Sulfate, periplasmatic | Hesperetin 7-O-Sulfate [cytosol] → Hesperetin 7-O-Sulfate [periplasm] | several | - | - | -
HST_7_Stex: Hesperetin 7-O-Sulfate diffusion extracellular to periplasm | Hesperetin 7-O-Sulfate [extracellular space] ⇌ Hesperetin 7-O-Sulfate [periplasm] | several | - | - | -
HSTtepp: beta-glucuronidase reaction product export Hesperetin, periplasmatic | Hesperetin [cytosol] → Hesperetin [periplasm] | several | - | - | -
HSTtex: Hesperetin diffusion extracellular to periplasm | Hesperetin [extracellular space] ⇌ Hesperetin [periplasm] | several | - | - | -
HXANtex: Hypoxanthine diffusion extracellular to periplasm | Hypoxanthine [extracellular space] ⇌ Hypoxanthine [periplasm] | several | - | - | -
HYXNtipp: Hypoxanthine transport irreversible, periplasmatic | Hypoxanthine [periplasm] → Hypoxanthine [cytosol] | several | - | - | -
Htex: proton diffusion extracellular to periplasm | H+ [extracellular space] ⇌ H+ [periplasm] | several | - | - | -
IBUPGLUCtex: ibuprofen acyl glucuronide diffusion extracellular to periplasm | ibuprofen acyl glucuronide [extracellular space] ⇌ ibuprofen acyl glucuronide [periplasm] | several | - | - | -
IBUPGLUCt2pp: Glucuronate transport in via proton symport ibuprofen acyl glucuronide, periplasmatic | H+ [periplasm] + ibuprofen acyl glucuronide [periplasm] → H+ [cytosol] + ibuprofen acyl glucuronide [cytosol] | several | - | - | -
IBUP_Stepp: beta-glucuronidase reaction product export ibuprofen-S, periplasmatic | ibuprofen-S [cytosol] → ibuprofen-S [periplasm] | several | - | - | -
IBUP_Stex: ibuprofen-S diffusion extracellular to periplasm | ibuprofen-S [extracellular space] ⇌ ibuprofen-S [periplasm] | several | - | - | -
IDON_Ltex: L-Idonate diffusion extracellular to periplasm | L-Idonate [extracellular space] ⇌ L-Idonate [periplasm] | several | - | - | -
IDONt2rpp: L-idonate transport via proton symport, reversible, periplasmatic | H+ [periplasm] + L-Idonate [periplasm] ⇌ H+ [cytosol] + L-Idonate [cytosol] | several | 3.6.3 | - | -
ILE_Ltex: L-isoleucine diffusion extracellular to periplasm | L-isoleucine [extracellular space] ⇌ L-isoleucine [periplasm] | several | - | - | -
ILEabcpp: L-isoleucine transport via ABC system, periplasmatic | ATP [cytosol] + H2O [cytosol] + L-isoleucine [periplasm] → ADP [cytosol] + H+ [cytosol] + L-isoleucine [cytosol] + phosphate [cytosol] | several | - | - | -
ILEt2rpp: L-isoleucine reversible transport via proton symport, periplasmatic | H+ [periplasm] + L-isoleucine [periplasm] ⇌ H+ [cytosol] + L-isoleucine [cytosol] | several | - | - | -
IMN_GLCtex: Indomethacin Glucuronide diffusion extracellular to periplasm | Indomethacin Glucuronide [extracellular space] ⇌ Indomethacin Glucuronide [periplasm] | several | - | - | -
IMN_GLCt2pp: Glucuronate transport in via proton symport Indomethacin Glucuronide, periplasmatic | H+ [periplasm] + Indomethacin Glucuronide [periplasm] → H+ [cytosol] + Indomethacin Glucuronide [cytosol] | several | - | - | -
IMNtepp: beta-glucuronidase reaction product export Indomethacin, periplasmatic | Indomethacin [cytosol] → Indomethacin [periplasm] | several | - | - | -
IMNtex: Indomethacin diffusion extracellular to periplasm | Indomethacin [extracellular space] ⇌ Indomethacin [periplasm] | several | - | - | -
IND3ACtex: indole-3-acetate diffusion extracellular to periplasm | indole-3-acetate [extracellular space] ⇌ indole-3-acetate [periplasm] | several | - | - | -
IND3ACt2rpp: Indole-3-acetate transport in via proton symport reversible, periplasmatic | H+ [periplasm] + indole-3-acetate [periplasm] ⇌ H+ [cytosol] + indole-3-acetate [cytosol] | several | - | - | -
INDOLEtex: Indole diffusion extracellular to periplasm | Indole [extracellular space] ⇌ Indole [periplasm] | several | - | - | -
INDOLEt2rpp: Indole transport via proton symport, reversible, periplasmatic | H+ [periplasm] + Indole [periplasm] ⇌ H+ [cytosol] + Indole [cytosol] | several | - | - | -
INStex: Inosine diffusion extracellular to periplasm | Inosine [extracellular space] ⇌ Inosine [periplasm] | several | - | - | -
INSt2pp: Inosine Transport in via Proton Symport, Reversible, periplasmatic | H+ [periplasm] + Inosine [periplasm] ⇌ H+ [cytosol] + Inosine [cytosol] | several | - | - | -
INV_M1tex: Indanyl Glucuronide M1 diffusion extracellular to periplasm | Indanyl Glucuronide M1 [extracellular space] ⇌ Indanyl Glucuronide M1 [periplasm] | several | - | - | -
INV_M1t2pp: Glucuronate transport in via proton symport Indanyl Glucuronide M1, periplasmatic | H+ [periplasm] + Indanyl Glucuronide M1 [periplasm] → H+ [cytosol] + Indanyl Glucuronide M1 [cytosol] | several | - | - | -
INVtepp: beta-glucuronidase reaction product export Indinavir, periplasmatic | Indinavir [cytosol] → Indinavir [periplasm] | several | - | - | -
INVtex: Indinavir diffusion extracellular to periplasm | Indinavir [extracellular space] ⇌ Indinavir [periplasm] | several | - | - | -
ISETACtex: Isethionic acid diffusion extracellular to periplasm | Isethionic acid [extracellular space] ⇌ Isethionic acid [periplasm] | several | - | - | -
ISETACabcpp: isethionate transport via ABC system, periplasmatic | ATP [cytosol] + H2O [cytosol] + Isethionic acid [periplasm] → ADP [cytosol] + H+ [cytosol] + Isethionic acid [cytosol] + phosphate [cytosol] | several | - | - | -
ISNZDtex: Isoniazid diffusion extracellular to periplasm | Isoniazid [extracellular space] ⇌ Isoniazid [periplasm] | several | - | - | -
ISNZDppp: Isoniazid permease, periplasmatic | Isoniazid [periplasm] ⇌ Isoniazid [cytosol] | several | - | - | -
ISOSORBIDE_5MN_GLCtex: Isosorbide 5-Mononitrate 2-Beta-D-Glucuronide diffusion extracellular to periplasm | Isosorbide 5-Mononitrate 2-Beta-D-Glucuronide [extracellular space] ⇌ Isosorbide 5-Mononitrate 2-Beta-D-Glucuronide [periplasm] | several | - | - | -
ISOSORBIDE_5MN_GLCt2pp: Glucuronate transport in via proton symport Isosorbide 5-Mononitrate 2-Beta-D-Glucuronide, periplasmatic | H+ [periplasm] + Isosorbide 5-Mononitrate 2-Beta-D-Glucuronide [periplasm] → H+ [cytosol] + Isosorbide 5-Mononitrate 2-Beta-D-Glucuronide [cytosol] | several | - | - | -
ISOSORBIDE_5MNtepp: beta-glucuronidase reaction product export Isosorbide 5-Mononitrate, periplasmatic | Isosorbide 5-Mononitrate [cytosol] → Isosorbide 5-Mononitrate [periplasm] | several | - | - | -
ISOSORBIDE_5MNtex: Isosorbide 5-Mononitrate  diffusion extracellular to periplasm | Isosorbide 5-Mononitrate [extracellular space] ⇌ Isosorbide 5-Mononitrate [periplasm] | several | - | - | -
KPROFEN_GLCtex: Ketoprofen Glucuronide diffusion extracellular to periplasm | Ketoprofen Glucuronide [extracellular space] ⇌ Ketoprofen Glucuronide [periplasm] | several | - | - | -
KPROFEN_GLCt2pp: Glucuronate transport in via proton symport Ketoprofen Glucuronide, periplasmatic | H+ [periplasm] + Ketoprofen Glucuronide [periplasm] → H+ [cytosol] + Ketoprofen Glucuronide [cytosol] | several | - | - | -
KPROFENtepp: beta-glucuronidase reaction product export Ketoprofen (2-(3-Benzoylphenyl)Propionic Acid), periplasmatic | Ketoprofen (2-(3-Benzoylphenyl)Propionic Acid) [cytosol] → Ketoprofen (2-(3-Benzoylphenyl)Propionic Acid) [periplasm] | several | - | - | -
KPROFENtex: Ketoprofen (2-(3-Benzoylphenyl)Propionic Acid) diffusion extracellular to periplasm | Ketoprofen (2-(3-Benzoylphenyl)Propionic Acid) [extracellular space] ⇌ Ketoprofen (2-(3-Benzoylphenyl)Propionic Acid) [periplasm] | several | - | - | -
Ktex: potassium diffusion extracellular to periplasm | potassium [extracellular space] ⇌ potassium [periplasm] | several | - | - | -
Kt1rpp: potassium transport via uniport reversible (facilitated diffusion), periplasmatic | potassium [periplasm] ⇌ potassium [cytosol] | several | - | - | -
Kt3pp: potassium proton antiporter irreversible, periplasmatic | H+ [periplasm] + potassium [cytosol] → H+ [cytosol] + potassium [periplasm] | several | - | - | -
LACTLtex: Lactulose diffusion extracellular to periplasm | Lactulose [extracellular space] ⇌ Lactulose [periplasm] | several | - | - | -
LACTLtpp: Lactulose transport via proton symport, periplasmatic | H+ [periplasm] + Lactulose [periplasm] ⇌ H+ [cytosol] + Lactulose [cytosol] | several | - | - | -
LAC_Dtex: D-lactate diffusion extracellular to periplasm | D-lactate [extracellular space] ⇌ D-lactate [periplasm] | several | - | - | -
D_LACt2pp: D-Lactate Transport via Proton Symport, periplasmatic | H+ [periplasm] + D-lactate [periplasm] ⇌ H+ [cytosol] + D-lactate [cytosol] | several | - | - | -
LAC_Ltex: L-lactate diffusion extracellular to periplasm | L-lactate [extracellular space] ⇌ L-lactate [periplasm] | several | - | - | -
L_LACt2rpp: L-Lactate Reversible Transport via Proton Symport, periplasmatic | H+ [periplasm] + L-lactate [periplasm] ⇌ H+ [cytosol] + L-lactate [cytosol] | several | - | - | -
LCTStex: Lactose diffusion extracellular to periplasm | Lactose [extracellular space] ⇌ Lactose [periplasm] | several | - | - | -
LCTSabcpp: lactose transport via ABC system (import), periplasmatic | ATP [cytosol] + H2O [cytosol] + Lactose [periplasm] → ADP [cytosol] + H+ [cytosol] + Lactose [cytosol] + phosphate [cytosol] | several | - | - | -
LCTStpp: Lactose transport via proton symport, periplasmatic | H+ [periplasm] + Lactose [periplasm] ⇌ H+ [cytosol] + Lactose [cytosol] | several | - | - | -
LCYSTtex: L-cysteate(1-) diffusion extracellular to periplasm | L-cysteate(1-) [extracellular space] ⇌ L-cysteate(1-) [periplasm] | several | - | - | -
LCYSTabcpp: L-cysteate transport via ABC system, periplasmatic | L-cysteate(1-) [periplasm] + ATP [cytosol] + H2O [cytosol] → L-cysteate(1-) [cytosol] + ADP [cytosol] + H+ [cytosol] + phosphate [cytosol] | several | - | - | -
LEU_Ltex: L-leucine diffusion extracellular to periplasm | L-leucine [extracellular space] ⇌ L-leucine [periplasm] | several | - | - | -
LEUabcpp: L-leucine transport via ABC system, periplasmatic | ATP [cytosol] + H2O [cytosol] + L-leucine [periplasm] → ADP [cytosol] + H+ [cytosol] + L-leucine [cytosol] + phosphate [cytosol] | several | - | - | -
LEUt2rpp: L-leucine reversible transport via proton symport, periplasmatic | H+ [periplasm] + L-leucine [periplasm] ⇌ H+ [cytosol] + L-leucine [cytosol] | several | - | - | -
LST4EXPtepp: beta-glucuronidase reaction product export Losartan-E3174/ losartan-M6, periplasmatic | Losartan-E3174/ losartan-M6 [cytosol] → Losartan-E3174/ losartan-M6 [periplasm] | several | - | - | -
LST4EXPtex: Losartan-E3174/ losartan-M6 diffusion extracellular to periplasm | Losartan-E3174/ losartan-M6 [extracellular space] ⇌ Losartan-E3174/ losartan-M6 [periplasm] | several | - | - | -
LSTN1GLUCtex: Losartan-N1-glucuronide diffusion extracellular to periplasm | Losartan-N1-glucuronide [extracellular space] ⇌ Losartan-N1-glucuronide [periplasm] | several | - | - | -
LSTN1GLUCt2pp: Glucuronate transport in via proton symport Losartan-N1-glucuronide, periplasmatic | H+ [periplasm] + Losartan-N1-glucuronide [periplasm] → H+ [cytosol] + Losartan-N1-glucuronide [cytosol] | several | - | - | -
LSTNM4tex: Losartan-M4 (glucuronide derivative) diffusion extracellular to periplasm | Losartan-M4 (glucuronide derivative) [extracellular space] ⇌ Losartan-M4 (glucuronide derivative) [periplasm] | several | - | - | -
LSTNM4t2pp: Glucuronate transport in via proton symport Losartan-M4 (glucuronide derivative), periplasmatic | H+ [periplasm] + Losartan-M4 (glucuronide derivative) [periplasm] → H+ [cytosol] + Losartan-M4 (glucuronide derivative) [cytosol] | several | - | - | -
LSTNM7tex: Losartan-N2-glucuronide / Losartan-M7 diffusion extracellular to periplasm | Losartan-N2-glucuronide / Losartan-M7 [extracellular space] ⇌ Losartan-N2-glucuronide / Losartan-M7 [periplasm] | several | - | - | -
LSTNM7t2pp: Glucuronate transport in via proton symport Losartan-N2-glucuronide / Losartan-M7, periplasmatic | H+ [periplasm] + Losartan-N2-glucuronide / Losartan-M7 [periplasm] → H+ [cytosol] + Losartan-N2-glucuronide / Losartan-M7 [cytosol] | several | - | - | -
LSTNtepp: beta-glucuronidase reaction product export Losartan, periplasmatic | Losartan [cytosol] → Losartan [periplasm] | several | - | - | -
LSTNtex: Losartan diffusion extracellular to periplasm | Losartan [extracellular space] ⇌ Losartan [periplasm] | several | - | - | -
MALTHXtex: Maltohexaose diffusion extracellular to periplasm | Maltohexaose [extracellular space] ⇌ Maltohexaose [periplasm] | several | - | - | -
MALTHXabcpp: maltohexaose transport via ABC system, periplasmatic | ATP [cytosol] + H2O [cytosol] + Maltohexaose [periplasm] → ADP [cytosol] + H+ [cytosol] + Maltohexaose [cytosol] + phosphate [cytosol] | several | - | - | -
MALTTRtex: maltotriose diffusion extracellular to periplasm | maltotriose [extracellular space] ⇌ maltotriose [periplasm] | several | - | - | -
MALTTRabcpp: Maltotriose transport via ABC system, periplasmatic | ATP [cytosol] + H2O [cytosol] + maltotriose [periplasm] → ADP [cytosol] + H+ [cytosol] + maltotriose [cytosol] + phosphate [cytosol] | several | 3.6.3 | - | -
MALTtex: Maltose diffusion extracellular to periplasm | Maltose [extracellular space] ⇌ Maltose [periplasm] | several | - | - | -
MALTabcpp: maltose transport via ABC system, periplasmatic | ATP [cytosol] + H2O [cytosol] + Maltose [periplasm] → ADP [cytosol] + H+ [cytosol] + Maltose [cytosol] + phosphate [cytosol] | several | 3.6.3.19 | - | -
MALTptspp: maltose transport via PEP:Pyr PTS, periplasmatic | Maltose [periplasm] + Phosphoenolpyruvate [cytosol] → Maltose 6-phosphate [cytosol] + Pyruvate [cytosol] | several | - | - | -
MAL_Ltex: (S)-malate(2-) diffusion extracellular to periplasm | L-malate [extracellular space] ⇌ L-malate [periplasm] | several | - | - | -
MALt2_2pp: Malate transport via proton symport (2 H), periplasmatic | 2 H+ [periplasm] + L-malate [periplasm] → 2 H+ [cytosol] + L-malate [cytosol] | several | - | - | -
MAN6Ptex: D-Mannose 6-phosphate diffusion extracellular to periplasm | D-Mannose 6-phosphate [extracellular space] ⇌ D-Mannose 6-phosphate [periplasm] | several | - | - | -
MAN6Pt6_2pp: Mannose-6-phosphate transport via phosphate antiport, periplasmatic | D-Mannose 6-phosphate [periplasm] + 2 phosphate [cytosol] → D-Mannose 6-phosphate [cytosol] + 2 phosphate [periplasm] | several | - | - | -
MANTRtex: mannotriose (beta-1,4) diffusion extracellular to periplasm | mannotriose (beta-1,4) [extracellular space] ⇌ mannotriose (beta-1,4) [periplasm] | several | - | - | -
MANTRabcpp: mannotriose transport via ABC transporter, periplasmatic | ATP [cytosol] + H2O [cytosol] + mannotriose (beta-1,4) [periplasm] → ADP [cytosol] + H+ [cytosol] + mannotriose (beta-1,4) [cytosol] + phosphate [cytosol] | several | - | - | -
MANtex: D-Mannose diffusion extracellular to periplasm | D-Mannose [extracellular space] ⇌ D-Mannose [periplasm] | several | - | - | -
MANabcpp: mannose transport via ABC transporter, periplasmatic | ATP [cytosol] + H2O [cytosol] + D-Mannose [periplasm] → ADP [cytosol] + H+ [cytosol] + D-Mannose [cytosol] + phosphate [cytosol] | several | - | - | -
MANptspp: D-mannose transport via PEP:Pyr PTS, periplasmatic | D-Mannose [periplasm] + Phosphoenolpyruvate [cytosol] → D-Mannose 6-phosphate [cytosol] + Pyruvate [cytosol] | several | - | - | -
MDZGLCtex: Midazolam-Glucuronide diffusion extracellular to periplasm | Midazolam-Glucuronide [extracellular space] ⇌ Midazolam-Glucuronide [periplasm] | several | - | - | -
MDZGLCt2pp: Glucuronate transport in via proton symport Midazolam-glucuronide, periplasmatic | H+ [periplasm] + Midazolam-Glucuronide [periplasm] → H+ [cytosol] + Midazolam-Glucuronide [cytosol] | several | - | - | -
MDZ_GLCtex: Midazolam Glucuronide diffusion extracellular to periplasm | Midazolam Glucuronide [extracellular space] ⇌ Midazolam Glucuronide [periplasm] | several | - | - | -
MDZ_GLCt2pp: Glucuronate transport in via proton symport Midazolam Glucuronide, periplasmatic | H+ [periplasm] + Midazolam Glucuronide [periplasm] → H+ [cytosol] + Midazolam Glucuronide [cytosol] | several | - | - | -
MDZtepp: beta-glucuronidase reaction product export Midazolam, periplasmatic | Midazolam [cytosol] → Midazolam [periplasm] | several | - | - | -
MDZtex: Midazolam diffusion extracellular to periplasm | Midazolam [extracellular space] ⇌ Midazolam [periplasm] | several | - | - | -
MELIBtex: Melibiose diffusion extracellular to periplasm | Melibiose [extracellular space] ⇌ Melibiose [periplasm] | several | - | - | -
MELIBt2rpp: Melibiose transport in via symport, reversible, periplasmatic | H+ [periplasm] + Melibiose [periplasm] ⇌ H+ [cytosol] + Melibiose [cytosol] | several | - | - | -
MEOHtex: methanol diffusion extracellular to periplasm | methanol [extracellular space] ⇌ methanol [periplasm] | several | - | - | -
MEOHt2pp: Methanol Diffusion, periplasmatic | methanol [periplasm] ⇌ methanol [cytosol] | several | - | - | -
METALAtex: L-methionyl-L-alanine diffusion extracellular to periplasm | L-methionyl-L-alanine [extracellular space] ⇌ L-methionyl-L-alanine [periplasm] | several | - | - | -
METALAabcpp: L-methionyl-L-alanine transport via ABC system, periplasmatic | ATP [cytosol] + H2O [cytosol] + L-methionyl-L-alanine [periplasm] → ADP [cytosol] + H+ [cytosol] + L-methionyl-L-alanine [cytosol] + phosphate [cytosol] | several | - | - | -
METSOX_R_Ltex: L-methionine-R-sulfoxide diffusion extracellular to periplasm | L-methionine-R-sulfoxide [extracellular space] ⇌ L-methionine-R-sulfoxide [periplasm] | several | - | - | -
METSOX2abcpp: L-methionine R-oxide transport via ABC system, periplasmatic | ATP [cytosol] + H2O [cytosol] + L-methionine-R-sulfoxide [periplasm] → ADP [cytosol] + H+ [cytosol] + L-methionine-R-sulfoxide [cytosol] + phosphate [cytosol] | several | - | - | -
METSOX_S_Ltex: L-Methionine Sulfoxide diffusion extracellular to periplasm | L-Methionine Sulfoxide [extracellular space] ⇌ L-Methionine Sulfoxide [periplasm] | several | - | - | -
METSOX1abcpp: L-methionine S-oxide transport via ABC system, periplasmatic | ATP [cytosol] + H2O [cytosol] + L-Methionine Sulfoxide [periplasm] → ADP [cytosol] + H+ [cytosol] + L-Methionine Sulfoxide [cytosol] + phosphate [cytosol] | several | - | - | -
MET_Dtex: D-Methionine diffusion extracellular to periplasm | D-Methionine [extracellular space] ⇌ D-Methionine [periplasm] | several | - | - | -
METDabcpp: D-methionine transport via ABC system, periplasmatic | ATP [cytosol] + H2O [cytosol] + D-Methionine [periplasm] → ADP [cytosol] + H+ [cytosol] + D-Methionine [cytosol] + phosphate [cytosol] | several | - | - | -
MET_Ltex: L-methionine diffusion extracellular to periplasm | L-methionine [extracellular space] ⇌ L-methionine [periplasm] | several | - | - | -
METabcpp: L-methionine transport via ABC system, periplasmatic | ATP [cytosol] + H2O [cytosol] + L-methionine [periplasm] → ADP [cytosol] + H+ [cytosol] + L-methionine [cytosol] + phosphate [cytosol] | several | - | - | -
MG2tex: magnesium diffusion extracellular to periplasm | magnesium [extracellular space] ⇌ magnesium [periplasm] | several | - | - | -
MG2abcpp: magnesium transport via ABC system, periplasmatic | ATP [cytosol] + H2O [cytosol] + magnesium [periplasm] → ADP [cytosol] + H+ [cytosol] + magnesium [cytosol] + phosphate [cytosol] | several | - | - | -
MGt5pp: magnesium transport in/out via permease (no H+), periplasmatic | magnesium [cytosol] ⇌ magnesium [periplasm] | several | - | - | -
MISO_GLCtex: Misonidazole Glucuronide diffusion extracellular to periplasm | Misonidazole Glucuronide [extracellular space] ⇌ Misonidazole Glucuronide [periplasm] | several | - | - | -
MISO_GLCt2pp: Glucuronate transport in via proton symport Misonidazole Glucuronide, periplasmatic | H+ [periplasm] + Misonidazole Glucuronide [periplasm] → H+ [cytosol] + Misonidazole Glucuronide [cytosol] | several | - | - | -
MISOtepp: beta-glucuronidase reaction product export Misonidazole, periplasmatic | Misonidazole [cytosol] → Misonidazole [periplasm] | several | - | - | -
MISOtex: Misonidazole diffusion extracellular to periplasm | Misonidazole [extracellular space] ⇌ Misonidazole [periplasm] | several | - | - | -
MK8tpp: Menaquinone Secretion/ Uptake (Menaquinone 8), periplasmatic | Menaquinone 8 [cytosol] ⇌ Menaquinone 8 [periplasm] | several | - | - | -